Threonine and Lysine Metabolism in an organism or community that the file does not name
Subsystem of SRR9206137.asm1 (Gibbons-Lab/2021_microbiome_course_data), a genome-scale metabolic model of an organism or community that the file does not name. It holds 17 reactions and 23 genes.
The model file names no subsystems; reactions are grouped by the subsystem or pathway that their identifiers have in BiGG, VMH, KEGG or MetaCyc, so a group may be only a fragment of its pathway.

reaction | equation | compartment | EC | gene rule | PMID
Aspartate kinase | L-Aspartate + ATP <-> 4-Phospho-L-aspartate + ADP | cytosol | 2.7.2.4 | k141_143_42 or k141_65_22 | -
Aspartate-semialdehyde dehydrogenase | L-Aspartate 4-semialdehyde + NADP+ + Phosphate <-> 4-Phospho-L-aspartate + H+ + NADPH | cytosol | 1.2.1.11 | k141_62_56 | -
L-allo-threonine dehydrogenase | L-Allo-threonine + NADP+ <-> L-2-Amino-3-oxobutanoate + H+ + NADPH | cytosol | 1.1.1.381 | k141_18_77 | -
Homoserine dehydrogenase (NADPH) | L-Homoserine + NADP+ <-> L-Aspartate 4-semialdehyde + H+ + NADPH | cytosol | 1.1.1.3 | k141_143_42 | -
Dihydrodipicolinate synthase | L-Aspartate 4-semialdehyde + Pyruvate -> 2,3-Dihydrodipicolinate + 2 H2O + H+ | cytosol | - | k141_13_31 | -
Dihydrodipicolinate reductase (NADPH) | 2,3-Dihydrodipicolinate + H+ + NADPH -> NADP+ + 2,3,4,5-Tetrahydrodipicolinate | cytosol | 1.3.1.26 | k141_8_8 | -
Tetrahydrodipicolinate succinylase | H2O + Succinyl-CoA + 2,3,4,5-Tetrahydrodipicolinate -> CoA + N-Succinyl-2-L-amino-6-oxoheptanedioate | cytosol | 2.3.1.117 | k141_30_95 or k141_65_124 | -
Succinyldiaminopimelate transaminase | 2-Oxoglutarate + N-Succinyl-LL-2,6-diaminoheptanedioate <-> L-Glutamate + N-Succinyl-2-L-amino-6-oxoheptanedioate | cytosol | 2.6.1.17 | k141_143_31 or k141_143_59 or k141_155_80 or k141_29_76 or k141_52_58 or k141_91_50 | -
Homoserine kinase | ATP + L-Homoserine -> ADP + H+ + O-Phospho-L-homoserine | cytosol | 2.7.1.39 | - | -
Threonine synthase | H2O + O-Phospho-L-homoserine -> Phosphate + L-Threonine | cytosol | 4.2.3.1 | k141_143_44 | -
Threonine aldolase | L-Threonine -> Acetaldehyde + Glycine | cytosol | 4.1.2.48, 4.1.2.5 | k141_105_201 or k141_38_20 or k141_7_287 | -
Phospho-L-threonine phosphatase (periplasmic) | H2O + L-Threonine O-3-phosphate -> Phosphate + L-Threonine | periplasm | 3.1.3 | k141_62_12 | -
Succinyl-diaminopimelate desuccinylase | H2O + N-Succinyl-LL-2,6-diaminoheptanedioate -> LL-2,6-Diaminoheptanedioate + Succinate | cytosol | 3.5.1.18 | k141_67_20 | -
Diaminopimelate epimerase | LL-2,6-Diaminoheptanedioate <-> Meso-2,6-Diaminoheptanedioate | cytosol | 5.1.1.7 | k141_30_66 | -
Diaminopimelate decarboxylase | Meso-2,6-Diaminoheptanedioate + H+ -> CO2 + L-Lysine | cytosol | 4.1.1.20 | k141_65_21 | -
Lysine decarboxylase | H+ + L-Lysine -> 1,5-Diaminopentane + CO2 | cytosol | 4.1.1.18 | k141_47_111 | -
L-allo-Threonine Aldolase | L-Allo-threonine -> Acetaldehyde + Glycine | cytosol | - | k141_105_201 or k141_7_287 | -